One subsystem of 1357994.3 (emmamglass/PATHGENN), a genome-scale metabolic model of Campylobacter jejuni subsp. jejuni 00-2425: 18 reactions and 17 genes.
The model file names no subsystems; reactions are grouped by the subsystem or pathway that their identifiers have in BiGG, VMH, KEGG or MetaCyc, so a group may be only a fragment of its pathway.
The model names genes by KEGG entries, such as cjej:N564_00444. These are probably homologs, not this organism's own genes.

- Dehypoxanthine futalosine -> Cyclic de-hypoxanthine futalosine + 2 H+ in the cytosol. R08588 (EC 1.21.-.-), encoded by cjej:N564_00444 or tmai:FVE67_02820.
- 2-Polyprenyl-6-methoxy-1,4-benzoquinone + S-Adenosyl-L-methionine <-> 2-Polyprenyl-3-methyl-6-methoxy-1,4-benzoquinone + S-Adenosyl-homocysteine + H+ in the cytosol. R08774 (EC 2.1.1.201), encoded by cje:Cj0324 or lbj:LBJ_0448 or wol:WD_0393.
- 2dmmq7 + S-Adenosyl-L-methionine <-> mql7 + S-Adenosyl-homocysteine + H+ in the cytosol. S-Adenosyl-L-Methione:Demethylmenaquinone Methyltransferase (EC 2.1.1.163), encoded by cje:Cj0324 or lbj:LBJ_0448 or wol:WD_0393.
- Demethylmenaquinol + S-Adenosyl-L-methionine <-> Menaquinol + S-Adenosyl-homocysteine + H+ in the cytosol. S-adenosyl-L-methione:demethylmenaquinol methyltransferase (EC 2.1.1.163), encoded by cje:Cj0324 or lbj:LBJ_0448 or wol:WD_0393.
- 2-Octaprenyl-3-methyl-5-hydroxy-6-methoxy-1,4-benzoquinone + S-Adenosyl-L-methionine <-> Ubiquinone-8 + S-Adenosyl-homocysteine + 3 H+ in the cytosol. R05614 (EC 2.1.1.64), encoded by csf:CSUB8523_0044 or cij:WG74_04900 or hdu:HD_1750.
- 2-Octaprenyl-6-hydroxyphenol + S-Adenosyl-L-methionine <-> 2-Octaprenyl-6-methoxyphenol + S-Adenosyl-homocysteine + H+ in the cytosol. S-Adenosyl-L-Methionine:3-(All-Trans-Octaprenyl)Benzene-1,2-Diol 2-O-Methyltransferase (EC 2.1.1.222), encoded by csf:CSUB8523_0044 or cij:WG74_04900 or hdu:HD_1750.
- 3-Polyprenylcatechol + S-Adenosyl-L-methionine <-> 2-Polyprenyl-6-methoxyphenol + S-Adenosyl-homocysteine + H+ in the cytosol. S-Adenosyl-L-Methionine:3-Polyprenylcatechol 1-O-Methyltransferase; (EC 2.1.1.-, 2.1.1.222), encoded by csf:CSUB8523_0044 or cij:WG74_04900 or hdu:HD_1750.
- 2-Polyprenyl-3-methyl-5-hydroxy-6-methoxy-1,4-benzoquinone + S-Adenosyl-L-methionine <-> Q + S-Adenosyl-homocysteine in the cytosol. R08781 (EC 2.1.1.114, 2.1.1.64), encoded by csf:CSUB8523_0044 or cij:WG74_04900 or hdu:HD_1750.
- NADH + H+ + mql7 <-> NAD + Menaquinol in the cytosol. Nadh:Menaquinone Oxidoreductase (EC 1.6.5.2), encoded by meth:MBMB1_1731.
- 2-Octaprenyl-6-methoxy-1,4-benzoquinone + S-Adenosyl-L-methionine -> 2-Octaprenyl-3-methyl-6-methoxy-1,4-benzoquinone + S-Adenosyl-homocysteine + H+ in the cytosol. rxn03397_c (EC 2.1.1.201), encoded by cje:Cj0324 or lbj:LBJ_0448 or wol:WD_0393.
- Demethylphylloquinone + S-Adenosyl-L-methionine -> Vitamin K1 + S-Adenosyl-homocysteine + H+ in the cytosol. rxn04674 (EC 2.1.1.163), encoded by cje:Cj0324 or lbj:LBJ_0448 or wol:WD_0393.
- L-Tyrosine + 2-Oxoglutarate <-> p-hydroxyphenylpyruvate + L-Glutamate in the cytosol. Tyrosine Transaminase (EC 2.6.1.1, 2.6.1.5, 2.6.1.57), encoded by cje:Cj0317 or cje:Cj0762c or cje:Cj1437c.
- 2-Polyprenylphenol + CO2 <-> 4-Hydroxy-3-polyprenylbenzoate + H+ in the cytosol. 4-hydroxy-3-polyprenylbenzoate carboxy-lyase (EC 4.1.1.-), encoded by cje:Cj0768c or cjej:N564_00532.
- Polyprenyl diphosphate + 4-Hydroxybenzoate <-> PPi + H+ + 4-Hydroxy-3-polyprenylbenzoate in the cytosol. Polyisopentenylpyrolinate:4-hydroxybenzoate nonaprenyltransferase (EC 2.5.1.-, 2.5.1.39), encoded by cje:Cj0164c.
- 4-Hydroxybenzoyl-CoA + H2O -> CoA + H+ + 4-Hydroxybenzoate in the cytosol. 4-Hydroxybenzoyl-CoA hydrolase (EC 3.1.2.23), encoded by ebh:BSEPE_1076.
- 4-Hydroxybenzoate + Farnesylfarnesylgeraniol -> 3-Octaprenyl-4-hydroxybenzoate + PPi + H+ in the cytosol. All-Trans-Octaprenyl-Diphosphate:4-Hydroxybenzoate 3-Octaprenyltransferase (EC 2.5.1.-, 2.5.1.39), encoded by cje:Cj0164c.
- delta-Tocopherol + S-Adenosyl-L-methionine -> beta-Tocopherol + S-Adenosyl-homocysteine + H+ in the cytosol. RXN-2562 (EC 2.1.1.95), encoded by non:NOS3756_12040.
- gamma-Tocopherol + S-Adenosyl-L-methionine -> Vitamin E + S-Adenosyl-homocysteine + H+ in the cytosol. S-adenosyl-L-methionine:gamma-tocopherol 5-O-methyltransferase (EC 2.1.1.95), encoded by non:NOS3756_12040.

Genes: cjej:N564_00444, tmai:FVE67_02820, cje:Cj0324, lbj:LBJ_0448, wol:WD_0393, csf:CSUB8523_0044, cij:WG74_04900, hdu:HD_1750, cje:Cj0317, cje:Cj0762c, cje:Cj1437c, cje:Cj0768c, cjej:N564_00532, meth:MBMB1_1731, ebh:BSEPE_1076, cje:Cj0164c, non:NOS3756_12040

Subsystem: Ubiquinone and other terpenoid-quinone biosynthesis